ecModel_batch (SysBioChalmers/EnzymeConstrained_humanModels), a genome-scale metabolic model of Homo sapiens: subsystems with one or two reactions

- H+ [mitochondria] + NADPH [mitochondria] + palmitoleoyl-CoA [cytosol] -> NADP+ [mitochondria] + R Group 1 Coenzyme A [cytosol]. R Group Artificial Flux (C16:1), no gene assigned.
Subsystem: R group synthesis

- 10 CoA + 10 H2O + 10 NAD+ + 10 O2 + tricosanoyl-CoA -> 10 acetyl-CoA + 10 H+ + 10 H2O2 + 10 NADH + propanoyl-CoA in the peroxisome. HMR 3056, no gene assigned.
Subsystem: Beta oxidation of odd-chain fatty acids (peroxisomal)

- 3 O2 [mitochondria] + 2 protoporphyrinogen IX [mitochondria] + 0.011111 prot_P50336 [extracellular] -> 6 H2O [mitochondria] + 2 protoporphyrin [mitochondria]. Protoporphyrinogen Oxidase, Mitochondrial (No1), encoded by PPOX.
- Fe2+ [mitochondria] + protoporphyrin [mitochondria] + 0.0027778 prot_P22830 [extracellular] -> 2 H+ [mitochondria] + heme [mitochondria]. Ferrochelatase, Mitochondrial (No1), encoded by FECH.
Subsystem: Heme synthesis

- 1-acylglycerol-3P-LD-TG1 pool [cytosol] + H2O [cytosol] + 0.00024582 prot_Q99685 [extracellular] -> glycerol [cytosol] + H+ [cytosol] + R Total 2 Position [cytosol]. Lipase (No1), encoded by MGLL.
Subsystem: Triacylglycerol synthesis

- AKG [mitochondria] + phenylalanine [mitochondria] + 6.3131e-07 prot_P00505 [extracellular] -> glutamate [mitochondria] + phenylpyruvate [mitochondria]. Phenylalanine Transaminase, Mitochondrial (No1), encoded by GOT2.
- glutamate [mitochondria] + phenylpyruvate [mitochondria] + 2.5253e-06 prot_P00505 [extracellular] -> AKG [mitochondria] + phenylalanine [mitochondria]. Phenylalanine Transaminase, Mitochondrial (reversible) (No1), encoded by GOT2.
Subsystem: Phenylalanine metabolism

- FAD + H2O + 4.2735e-07 prot_P22413 -> AMP + 2 H+ + FMN in the extracellular. FAD Diphosphatase (No1), encoded by ENPP1.
Subsystem: Vitamin B2 metabolism

- ATP [cytosol] + cysteine [cytosol] + D-4-phosphopantothenate [cytosol] + 0.00049603 prot_Q9HAB8 [extracellular] -> (R)-4-phosphopantothenoyl-cysteine [cytosol] + AMP [cytosol] + H+ [cytosol] + PPi [cytosol]. Phosphopantothenate-Cysteine Ligase (No1), encoded by PPCS.
Subsystem: CoA synthesis